One subsystem of model (SysBioChalmers/EnzymeConstrained_humanModels), a genome-scale metabolic model of Homo sapiens: 21 reactions and 14 genes.

1. Medium-Chain Acyl Coenzyme A Dehydrogenase, EC 1.3.8.7, 1.3.8.8, 1.3.8.9, 1.3.99.-
   (13Z)-docosenoyl-CoA + FAD -> FADH2 + trans,cis-2,13-docosadienoyl-CoA  (mitochondria)
   Genes: ACADVL or ACADL or ACADM or ACAD9

2. Enoyl Coenzyme A Hydratase, EC 4.2.1.17
   H2O + trans,cis-2,13-docosadienoyl-CoA -> 3(S)-hydroxy-13-cis-docosenoyl-CoA  (mitochondria)
   Genes: HADHA or EHHADH or ECHS1

3. 3-Hydroxyacyl Coenzyme A Dehydrogenase, EC 1.1.1.35, 1.1.1.211
   3(S)-hydroxy-13-cis-docosenoyl-CoA + NAD+ -> 3-oxo-13cis-docosenoyl-CoA + H+ + NADH  (mitochondria)
   Genes: HSD17B10 or HADHA or HADH

4. Acetyl Coenzyme A C-Acyltransferase, EC 2.3.1.16, 1.1.1.211
   3-oxo-13cis-docosenoyl-CoA + CoA -> (11Z)-eicosenoyl-CoA + acetyl-CoA  (mitochondria)
   Genes: HADHA or HADHB or ACAA2

5. Medium-Chain Acyl Coenzyme A Dehydrogenase, EC 1.3.8.7, 1.3.8.8, 1.3.8.9, 1.3.99.-
   (11Z)-eicosenoyl-CoA + FAD -> FADH2 + trans,cis-2,11-eicosadienoyl-CoA  (mitochondria)
   Genes: ACADVL or ACADL or ACADM or ACAD9

6. Enoyl Coenzyme A Hydratase, EC 4.2.1.17
   H2O + trans,cis-2,11-eicosadienoyl-CoA -> 3(S)-hydroxy-11-cis-eicosenoyl-CoA  (mitochondria)
   Genes: HADHA or EHHADH or ECHS1

7. 3-Hydroxyacyl Coenzyme A Dehydrogenase, EC 1.1.1.35, 1.1.1.211
   3(S)-hydroxy-11-cis-eicosenoyl-CoA + NAD+ -> 3-oxo-11-cis-eicosenoyl-CoA + H+ + NADH  (mitochondria)
   Genes: HSD17B10 or HADHA or HADH

8. Acetyl Coenzyme A C-Acyltransferase, EC 2.3.1.16, 1.1.1.211
   3-oxo-11-cis-eicosenoyl-CoA + CoA -> acetyl-CoA + oleoyl-CoA  (mitochondria)
   Genes: HADHA or HADHB or ACAA2

9. HMR_3226, EC 1.3.8.7, 1.3.8.8, 1.3.8.9, 1.3.99.-
   FAD + oleoyl-CoA -> FADH2 + trans,cis-octadeca-2,9-dienoyl-CoA  (mitochondria)
   Genes: ACADVL or ACADL or ACADM or ACAD9

10. HMR_3227, EC 4.2.1.17
   H2O + trans,cis-octadeca-2,9-dienoyl-CoA -> (S)-3-hydroxyoleyleoyl-CoA  (mitochondria)
   Genes: HADHA or EHHADH or ECHS1

11. HMR_3228, EC 1.1.1.35, 1.1.1.211
   (S)-3-hydroxyoleyleoyl-CoA + NAD+ -> 3-oxooleoyl-CoA + H+ + NADH  (mitochondria)
   Genes: HSD17B10 or HADHA or HADH

12. Acetyl Coenzyme A C-Acyltransferase, EC 2.3.1.16, 1.1.1.211
   3-oxooleoyl-CoA + CoA -> 7-hexadecenoyl-CoA + acetyl-CoA  (mitochondria)
   Genes: HADHA or HADHB or ACAA2

13. Medium-Chain Acyl Coenzyme A Dehydrogenase, EC 1.3.8.7, 1.3.8.8, 1.3.8.9, 1.3.99.-
   7-hexadecenoyl-CoA + FAD -> FADH2 + trans,cis-hexadeca-2,7-dienoyl-CoA  (mitochondria)
   Genes: ACADVL or ACADL or ACADM or ACAD9
   Evidence: PMID 1047780, 8973539, 11135616

14. Enoyl Coenzyme A Hydratase, EC 4.2.1.17
   H2O + trans,cis-hexadeca-2,7-dienoyl-CoA -> (S)-3-hydroxy-7-hexadecenoyl-CoA  (mitochondria)
   Genes: HADHA or EHHADH or ECHS1
   Evidence: PMID 9920399, 10407780, 9568246, 7923814

15. 3-Hydroxyacyl Coenzyme A Dehydrogenase, EC 1.1.1.35, 1.1.1.211
   (S)-3-hydroxy-7-hexadecenoyl-CoA + NAD+ -> 3-oxo-7-hexadecenoyl-CoA + H+ + NADH  (mitochondria)
   Genes: HSD17B10 or HADHA or HADH
   Evidence: PMID 7923814, 8319713, 11427448, 9920399

16. Acetyl Coenzyme A C-Acyltransferase, EC 2.3.1.16, 1.1.1.211
   3-oxo-7-hexadecenoyl-CoA + CoA -> 5-tetradecenoyl-CoA + acetyl-CoA  (mitochondria)
   Genes: HADHA or HADHB or ACAA2
   Evidence: PMID 7923814, 9920399, 9568246

17. Medium-Chain Acyl Coenzyme A Dehydrogenase, EC 1.3.8.7, 1.3.8.8, 1.3.8.9, 1.3.99.-
   5-tetradecenoyl-CoA + FAD -> FADH2 + trans,cis-myristo-2,5-dienoyl-CoA  (mitochondria)
   Genes: ACADVL or ACADL or ACADM or ACAD9
   Evidence: PMID 1047780, 8973539, 11135616

18. Enoyl Coenzyme A Hydratase, EC 4.2.1.17
   H2O + trans,cis-myristo-2,5-dienoyl-CoA -> cis-(3S)-hydroxytetradec-5-enoyl-CoA  (mitochondria)
   Genes: HADHA or EHHADH or ECHS1
   Evidence: PMID 9568246, 7923814, 9920399, 10407780

19. 3-Hydroxyacyl Coenzyme A Dehydrogenase, EC 1.1.1.35, 1.1.1.211
   cis-(3S)-hydroxytetradec-5-enoyl-CoA + NAD+ -> 3-oxomyrist-5-enoyl-CoA + H+ + NADH  (mitochondria)
   Genes: HSD17B10 or HADHA or HADH
   Evidence: PMID 8319713, 11427448, 9920399, 7923814

20. Acetyl Coenzyme A C-Acyltransferase, EC 2.3.1.16, 1.1.1.211
   3-oxomyrist-5-enoyl-CoA + CoA -> (3Z)-dodecenoyl-CoA + acetyl-CoA  (mitochondria)
   Genes: HADHA or HADHB or ACAA2
   Evidence: PMID 9920399, 9568246, 7923814

21. HMR_3239, EC 5.3.3.8, 5.3.3.-
   (2E)-dodecenoyl-CoA <-> (3Z)-dodecenoyl-CoA  (mitochondria)
   Genes: ECH1 or ECI1 or ECI2
   Evidence: PMID 8486162

Genes: ACADVL, ACADL, ACADM, ACAD9, HADHA, EHHADH, ECHS1, HSD17B10, HADH, HADHB, ACAA2, ECH1, ECI1, ECI2

Subsystem: Beta oxidation of unsaturated fatty acids (n-9) (mitochondrial)